One subsystem of ATLASmodel_new (apachecolab/GEM-Generation-Pipeline), a genome-scale metabolic model of an organism or community that the file does not name: 26 reactions.
The model file names no subsystems; reactions are grouped by the subsystem or pathway that their identifiers have in BiGG, VMH, KEGG or MetaCyc, so a group may be only a fragment of its pathway.

1. R27933
   CoA|CoenzymeA|CoA-SH| + 1-Radyl-2-acyl-sn-glycero-3-phosphocholine <=> Acyl-CoA|Acylcoenzyme A| + 1-Organyl-2-lyso-sn-glycero-3-phosphocholine
   KEGG R03438

2. R28086
   CoA|CoenzymeA|CoA-SH| + 2-Acetyl-1-alkyl-sn-glycero-3-phosphocholine <=> Acetyl-CoA|Acetylcoenzyme A| + 1-Organyl-2-lyso-sn-glycero-3-phosphocholine
   KEGG R03437

3. R27970
   CoA|CoenzymeA|CoA-SH| + 2-Acetyl-1-alkyl-sn-glycero-3-phosphate <=> Acetyl-CoA|Acetylcoenzyme A| + 1-Alkyl-sn-glycero-3-phosphate
   KEGG R03455

4. R1233
   NADP+|NADP|Nicotinamideadenine dinucleotide phosphate|beta-Nicotinamideadenine dinucleotide phosphate|TPN|Triphosphopyridinenucleotide| + 1-Alkyl-sn-glycero-3-phosphate <=> NADPH + H+ + O-Alkylglycerone phosphate
   KEGG R04360

5. R28123
   CoA|CoenzymeA|CoA-SH| + 2-Acyl-1-alkyl-sn-glycero-3-phosphate <=> Acyl-CoA|Acylcoenzyme A| + 1-Alkyl-sn-glycero-3-phosphate
   KEGG R04361

6. R60214
   ATP + 1-Alkyl-sn-glycerol <=> ADP + 1-Alkyl-sn-glycero-3-phosphate
   KEGG R04126

7. R27833
   CoA|CoenzymeA|CoA-SH| + 2-Acyl-1-(1-alkenyl)-sn-glycero-3-phosphate <=> Acyl-CoA|Acylcoenzyme A| + 1-(1-Alkenyl)-sn-glycero-3-phosphate
   KEGG R07382

8. R127897
   H2O + 1-(1-Alkenyl)-sn-glycero-3-phosphoethanolamine <=> Ethanolamine + 1-(1-Alkenyl)-sn-glycero-3-phosphate
   KEGG R07388

9. R79012
   Ethanolamine + Plasmenylcholine <=> Choline + O-1-Alk-1-enyl-2-acyl-sn-glycero-3-phosphoethanolamine
   KEGG R07386

10. R28096
   CoA|CoenzymeA|CoA-SH| + O-1-Alk-1-enyl-2-acyl-sn-glycero-3-phosphoethanolamine <=> Acyl-CoA|Acylcoenzyme A| + 1-(1-Alkenyl)-sn-glycero-3-phosphoethanolamine
   KEGG R04413

11. R126940
   H2O + O-1-Alk-1-enyl-2-acyl-sn-glycero-3-phosphoethanolamine <=> Carboxylate + 1-(1-Alkenyl)-sn-glycero-3-phosphoethanolamine
   KEGG R07379

12. R127896
   H2O + 1-(1-Alkenyl)-sn-glycero-3-phosphoethanolamine <=> Ethanolamine phosphate + 1-(1-Alkenyl)-sn-glycerol
   KEGG R07380

13. R128006
   H2O + O-1-Alk-1-enyl-2-acyl-sn-glycero-3-phosphoethanolamine <=> Ethanolamine phosphate + 1-Alkenyl-2-acylglycerol
   KEGG R07381

14. R67816
   CMP + Plasmenylcholine <=> CDP-choline + 1-Alkenyl-2-acylglycerol
   KEGG R03110

15. R67961
   CMP + O-1-Alk-1-enyl-2-acyl-sn-glycero-3-phosphoethanolamine <=> CDP-ethanolamine + 1-Alkenyl-2-acylglycerol
   KEGG R07384

16. R127436
   H2O + 2-Acyl-1-(1-alkenyl)-sn-glycero-3-phosphate <=> Orthophosphate + 1-Alkenyl-2-acylglycerol
   KEGG R07383

17. R67937
   CMP + 1-Alkyl-2-acylglycerophosphoethanolamine <=> CDP-ethanolamine + 1-Alkyl-2-acylglycerol
   KEGG R06364

18. R67972
   CMP + 1-Radyl-2-acyl-sn-glycero-3-phosphocholine <=> CDP-choline + 1-Alkyl-2-acylglycerol
   KEGG R07389

19. R128047
   H2O + 2-Acyl-1-alkyl-sn-glycero-3-phosphate <=> Orthophosphate + 1-Alkyl-2-acylglycerol
   KEGG R04162

20. R67942
   CMP + 2-Acetyl-1-alkyl-sn-glycero-3-phosphocholine <=> CDP-choline + 1-Alkyl-2-acetyl-sn-glycerol
   KEGG R04321

21. R28080
   CoA|CoenzymeA|CoA-SH| + 1-O-Alkyl-2-acetyl-3-acyl-sn-glycerol <=> Acyl-CoA|Acylcoenzyme A| + 1-Alkyl-2-acetyl-sn-glycerol
   KEGG R04363

22. R127801
   H2O + 2-Acetyl-1-alkyl-sn-glycero-3-phosphate <=> Orthophosphate + 1-Alkyl-2-acetyl-sn-glycerol
   KEGG R03454

23. R27958
   CoA|CoenzymeA|CoA-SH| + Plasmenylcholine <=> Acyl-CoA|Acylcoenzyme A| + 1-(1-Alkenyl)-sn-glycero-3-phosphocholine
   KEGG R03109

24. R126945
   H2O + 1-Radyl-2-acyl-sn-glycero-3-phosphocholine <=> Carboxylate + 1-Organyl-2-lyso-sn-glycero-3-phosphocholine
   KEGG R07387

25. R126934
   H2O + 2-Acetyl-1-alkyl-sn-glycero-3-phosphocholine <=> Acetate + 1-Organyl-2-lyso-sn-glycero-3-phosphocholine
   KEGG R04452

26. R128007
   H2O + O-1-Alk-1-enyl-2-acyl-sn-glycero-3-phosphoethanolamine <=> Ethanolamine + 2-Acyl-1-(1-alkenyl)-sn-glycero-3-phosphate
   KEGG R07385

Subsystem: Ether lipid metabolism